Cardiolipin Biosynthesis CL(11:0/14:0/20:0/a-21:0) (SMP0184079)

Organism: Homo sapiens
Category: Metabolite Pathway / Metabolic

Description
Cardiolipin (CL) is an important component of the inner mitochondrial membrane where it constitutes about 20% of the total lipid composition. It is essential for the optimal function of numerous enzymes that are involved in mitochondrial energy metabolism (Wikipedia). Cardiolipin biosynthesis occurs mainly in the mitochondria, but there also exists an alternative synthesis route for CDP-diacylglycerol that takes place in the endoplasmic reticulum. This second route may supplement this pathway. All membrane-localized enzymes are coloured dark green in the image. First, dihydroxyacetone phosphate (or glycerone phosphate) from glycolysis is used by the cytosolic enzyme glycerol-3-phosphate dehydrogenase [NAD(+)] to synthesize sn-glycerol 3-phosphate. Second, the mitochondrial outer membrane enzyme glycerol-3-phosphate acyltransferase esterifies an acyl-group to the sn-1 position of sn-glycerol 3-phosphate to form 1-acyl-sn-glycerol 3-phosphate (lysophosphatidic acid or LPA). Third, the enzyme 1-acyl-sn-glycerol-3-phosphate acyltransferase converts LPA into phosphatidic acid (PA or 1,2-diacyl-sn-glycerol 3-phosphate) by esterifying an acyl-group to the sn-2 position of the glycerol backbone. PA is then transferred to the inner mitochondrial membrane to continue cardiolipin synthesis. Fourth, magnesium-dependent phosphatidate cytidylyltransferase catalyzes the conversion of PA into CDP-diacylglycerol. Fifth, CDP-diacylglycerol--glycerol-3-phosphate 3-phosphatidyltransferase synthesizes phosphatidylglycerophosphate (PGP). Sixth, phosphatidylglycerophosphatase and protein-tyrosine phosphatase dephosphorylates PGP to form phosphatidylglycerol (PG). Last, cardiolipin synthase catalyzes the synthesis of cardiolipin by transferring a phosphatidyl group from a second CDP-diacylglycerol to PG. It requires a divalent metal cation cofactor.

Reactions among these elements
1. Dihydroxyacetone phosphate + NADH => Glycerol 3-phosphate + NAD; catalyst: Glycerol-3-phosphate dehydrogenase [NAD(+)], cytoplasmic (GPD1)

Proteins
Glycerol-3-phosphate dehydrogenase [NAD(+)], cytoplasmic (GPD1, P21695); 1-Acyl-sn-glycerol-3-phosphate acyltransferase epsilon (AGPAT5, Q9NUQ2); Phosphatidate cytidylyltransferase 2 (CDS2, O95674); CDP-diacylglycerol--glycerol-3-phosphate 3-phosphatidyltransferase, mitochondrial (PGS1, Q32NB8); Phosphatidylglycerophosphatase and protein-tyrosine phosphatase 1 (PTPMT1, Q8WUK0); Glycerol-3-phosphate acyltransferase

Genes in the diagram
GPAM

Metabolites
Coenzyme A; Cytidine monophosphate; Cytidine triphosphate; Dihydroxyacetone phosphate; Glycerol 3-phosphate; Hydrogen Ion; NAD; NADH; PG(16:0/16:0); Phosphate; Pyrophosphate; Tetradecanoyl-CoA ; Undecanoyl-CoA; Water

References
PMID 16678169, PMID 21173190, PMID 22409430, PMID 18238778, PMID 24549054, PMID 7772607, PMID 14702039, PMID 17974005